One subsystem of Path2Models BMID000000141319, a genome-scale metabolic model of Staphylococcus aureus (strain Newman): 14 reactions and 13 genes.
The model assigns no subsystems; reactions are grouped by the KEGG pathway of their KEGG reaction, so a group may be only a fragment of its pathway. Arrows are two-way because the pipeline did not curate directions.

1. alpha-D-Glucose 6-phosphate ketol-isomerase, EC 5.3.1.9
   beta-D-fructofuranose 6-phosphate(2-) <-> alpha-D-glucose 6-phosphate(2-)  (intracellular)
   Genes: NWMN_0833
   KEGG R02740

2. alpha-D-Glucose 1-phosphate 1,6-phosphomutase, EC 5.4.2.10, 5.4.2.2, 5.4.2.5, 5.4.2.6, 5.4.2.8
   alpha-D-glucose 6-phosphate(2-) <-> alpha-D-glucose 1-phosphate(2-)  (intracellular)
   Genes: NWMN_2388
   KEGG R00959

3. UTP:alpha-D-glucose-1-phosphate uridylyltransferase, EC 2.7.7.9
   H(+) + diphosphate(3-) + UDP-D-glucose(2-) <-> H(+) + UTP (3-) + alpha-D-glucose 1-phosphate(2-)  (intracellular)
   Genes: NWMN_2395
   KEGG R00289

4. ATP:alpha-D-glucose 6-phosphotransferase, EC 2.7.1.1, 2.7.1.2
   H(+) + alpha-D-glucose 6-phosphate(2-) + ADP <-> ATP + alpha-D-glucose  (intracellular)
   Genes: NWMN_1451
   KEGG R01786

5. sucrose alpha-glucohydrolase, EC 3.2.1.20, 3.2.1.21, 3.2.1.22, 3.2.1.26, 3.2.1.48
   sucrose + H2O <-> beta-D-fructofuranose + alpha-D-glucose  (intracellular)
   Genes: NWMN_1414 or NWMN_1948
   KEGG R00802, R06088

6. maltose glucohydrolase, EC 3.2.1.20
   maltose + H2O <-> 2 alpha-D-glucose  (intracellular)
   Genes: NWMN_1414
   KEGG R00028, R06084

7. alpha-D-Glucose 6-phosphate phosphohydrolase, EC 3.1.3.9
   H2O + alpha-D-glucose 6-phosphate(2-) <-> phosphate + alpha-D-glucose  (intracellular)
   Genes: NWMN_1451
   KEGG R01788

8. ATP:D-fructose 6-phosphotransferase, EC 2.7.1.1, 2.7.1.4
   H(+) + ADP + beta-D-fructofuranose 6-phosphate(2-) <-> beta-D-fructofuranose + ATP  (intracellular)
   Genes: NWMN_1947
   KEGG R00760, R00867

9. Sucrose 6-phosphate fructohydrolase, EC 3.2.1.26, 3.2.1.-
   H2O + Sucrose 6-phosphate <-> beta-D-fructofuranose + alpha-D-glucose 6-phosphate(2-)  (intracellular)
   Genes: NWMN_1948
   KEGG R03921

10. protein-Npi-phospho-L-histidine:sugar phosphotransferase, EC 2.7.1.69
   2 H(+) + Sucrose 6-phosphate + Protein histidine <-> sucrose + Protein N(pi)-phospho-L-histidine  (intracellular)
   Genes: NWMN_0136 or NWMN_2279
   KEGG R00811

11. R02780, EC 2.7.1.69
   2 H(+) + alpha,alpha-trehalose 6-phosphate(2-) + Protein histidine <-> alpha,alpha-trehalose + Protein N(pi)-phospho-L-histidine  (intracellular)
   Genes: NWMN_0438 or NWMN_1333
   KEGG R02780, R06229

12. Protein-N(pai)-phosphohistidine:sugar N(pai)-phosphotransferase, EC 2.7.1.69
   2 H(+) + maltose 6'-phosphate(2-) + Protein histidine <-> maltose + Protein N(pi)-phospho-L-histidine  (intracellular)
   Genes: NWMN_0177 or NWMN_1333
   KEGG R04111, R06236

13. 1,4-alpha-D-Glucan:1,4-alpha-D-glucan 4-alpha-D-glycosyltransferase, EC 2.4.1.25
   maltose <-> D-glucopyranose + linear maltodextrin  (intracellular)
   Genes: NWMN_1414
   KEGG R05196, R06069

14. alpha,alpha-Trehalose-6-phosphate phosphoglucohydrolase, EC 3.2.1.122, 3.2.1.93
   H2O + alpha,alpha-trehalose 6-phosphate(2-) <-> D-glucopyranose + beta-D-glucose 6-phosphate(2-)  (intracellular)
   Genes: NWMN_0439
   KEGG R00837, R06113

Genes: NWMN_0833, NWMN_2388, NWMN_1451, NWMN_2395, NWMN_1947, NWMN_1948, NWMN_1414, NWMN_0136, NWMN_2279, NWMN_0439, NWMN_0438, NWMN_1333, NWMN_0177

Subsystem: Starch and sucrose metabolism